One subsystem of Gut microbiome atlas model msp_0760, a genome-scale metabolic model of Clostridium sp. 29 15 & CAG:265 (metagenomic species pangenome msp_0760): 24 reactions.
The model file names no subsystems; reactions are grouped by the subsystem or pathway that their identifiers have in BiGG, VMH, KEGG or MetaCyc, so a group may be only a fragment of its pathway.

1. ATP:oxaloacetate carboxy-lyase (transphosphorylating), EC 4.1.1.49
   ATP + Oxaloacetate + H+ -> ADP + CO2 + Phosphoenolpyruvate  (cytosol)

2. ATP:pyruvate O2-phosphotransferase, EC 2.7.1.40
   ADP + Phosphoenolpyruvate -> ATP + Pyruvate  (cytosol)

3. pyruvate:thiamin diphosphate acetaldehydetransferase, EC 1.2.4.1, 2.2.1.6, 4.1.1.1
   Pyruvate + TPP + H+ -> CO2 + 2-Hydroxyethyl-ThPP  (cytosol)

4. (S)-Lactate:NAD+ oxidoreductase, EC 1.1.1.27
   NADH + Pyruvate + H+ -> NAD + L-Lactate  (cytosol)

5. pyruvate:ferredoxin 2-oxidoreductase (CoA-acetylating), EC 1.2.7.1
   CoA + Pyruvate + 2 Oxidizedferredoxin -> CO2 + Acetyl-CoA + 2 H+ + 2 Reducedferredoxin  (cytosol)

6. acetyl-CoA:enzyme N6-(dihydrolipoyl)lysine S-acetyltransferase, EC 2.3.1.12
   Acetyl-CoA + Dihydrolipoamide <-> CoA + S-Acetyldihydrolipoamide  (cytosol)

7. 2-Phospho-D-glycerate hydro-lyase, EC 4.2.1.11
   2-Phospho-D-glycerate <-> H2O + Phosphoenolpyruvate  (cytosol)

8. Ethanol:NAD+ oxidoreductase, EC 1.1.1.1, 1.1.1.71
   NAD + Ethanol <-> NADH + H+ + Acetaldehyde  (cytosol)

9. Acetaldehyde:NAD+ oxidoreductase, EC 1.2.1.3, 1.2.1.5
   H2O + NAD + Acetaldehyde -> NADH + Acetate + 2 H+  (cytosol)

10. Acetaldehyde:NADP+ oxidoreductase, EC 1.2.1.3, 1.2.1.5, 1.2.1.4
   H2O + NADP + Acetaldehyde -> NADPH + Acetate + 2 H+  (cytosol)

11. alpha-D-Glucose 1-phosphate 1,6-phosphomutase, EC 5.4.2.2, 5.4.2.5
   Glucose-1-phosphate <-> D-glucose-6-phosphate  (cytosol)

12. alpha-D-Glucose 6-phosphate ketol-isomerase, EC 5.1.3.15, 5.3.1.9
   D-glucose-6-phosphate <-> beta-D-Glucose 6-phosphate  (cytosol)

13. beta-D-Glucose 6-phosphate ketol-isomerase, EC 5.3.1.9
   beta-D-Glucose 6-phosphate <-> D-fructose-6-phosphate  (cytosol)

14. D-Glyceraldehyde-3-phosphate ketol-isomerase, EC 5.3.1.1
   Glyceraldehyde3-phosphate <-> Glycerone-phosphate  (cytosol)

15. D-Glyceraldehyde-3-phosphate:NAD+ oxidoreductase(phosphorylating), EC 1.2.1.12, 1.2.1.13, 1.2.1.59
   NAD + Phosphate + Glyceraldehyde3-phosphate <-> NADH + 1,3-Bisphospho-D-glycerate  (cytosol)

16. ATP:3-phospho-D-glycerate 1-phosphotransferase, EC 2.7.2.3
   ADP + 1,3-Bisphospho-D-glycerate -> ATP + H+ + 3-Phosphoglycerate  (cytosol)

17. 2-Phospho-D-glycerate 2,3-phosphomutase, EC 5.4.2.1, 5.4.2.4
   2-Phospho-D-glycerate <-> 3-Phosphoglycerate  (cytosol)

18. alpha-D-Glucose 1-epimerase, EC 5.1.3.3
   D-Glucose <-> beta-D-Glucose  (cytosol)

19. ATP:D-glucose 6-phosphotransferase, EC 2.7.1.1, 2.7.1.2
   ATP + beta-D-Glucose -> ADP + beta-D-Glucose 6-phosphate  (cytosol)

20. Protein-N(pai)-phosphohistidine:sugar N(pai)-phosphotransferase, EC 2.7.1.69
   D-Glucose + H+ + Protein N-pros-phosphohistidine -> D-glucose-6-phosphate + Protein histidine  (cytosol)

21. Protein-N(pai)-phosphohistidine:sugar N(pai)-phosphotransferase, EC 2.7.1.69
   H+ + Salicin + Protein N-pros-phosphohistidine -> Salicin-6P + Protein histidine  (cytosol)

22. Salicin 6-phosphate glucohydrolase, EC 3.2.1.86
   H2O + Salicin-6P -> beta-D-Glucose 6-phosphate + Saligenin  (cytosol)

23. Protein-N(pai)-phosphohistidine:sugar N(pai)-phosphotransferase, EC 2.7.1.69
   H+ + Ursin + Protein N-pros-phosphohistidine -> Arbutin-6P + Protein histidine  (cytosol)

24. Arbutin 6-phosphate glucohydrolase, EC 3.2.1.86
   H2O + Arbutin-6P -> Quinol + beta-D-Glucose 6-phosphate  (cytosol)

Subsystem: Glycolysis / Gluconeogenesis